MetaCyc:vitamin E biosynthesis (tocopherols) in an organism or community that the file does not name
Subsystem of Model Exported from COBRA Toolbox (emilpaulitz/PCM), a genome-scale metabolic model of an organism or community that the file does not name. It holds 10 reactions and 5 genes.

reaction | equation | compartment | EC | gene rule | PMID
4-hydroxyphenylpyruvate:oxygen oxidoreductase (hydroxylating,decarboxylating); 1.13.11.27 | O2, oxygen + 3-(4-Hydroxyphenyl)pyruvate → Homogentisate + CO2, carbon dioxide | chloroplast | - | At1g06570 | -
phytyl-diphosphate:homogentisate phytyltransferase (decarboxylating) | Homogentisate + [PR010401] Phytyl_diphosphate → Diphosphate, Pyrophosphate + 2-Methyl-6-phytylquinol + CO2, carbon dioxide | chloroplast | - | ATTul_0_2G19050 | -
S-adenosyl-L-methionine:2-methyl-6-phytyl-1,4-benzoquinol C3-methyltransferase | 2-Methyl-6-phytylquinol + S-Adenosylmethionine → H+, proton + 2,3-Dimethyl-5-phytylquinol + Adenosylhomocysteine | chloroplast | - | ATTul_0_3G57790 | -
S-adenosyl-L-methionine:2-methyl-6-phytyl-1,4-benzoquinol C3-methyltransferase (reversible) | H+, proton + 2,3-Dimethyl-5-phytylquinol + Adenosylhomocysteine → 2-Methyl-6-phytylquinol + S-Adenosylmethionine | chloroplast | - | ATTul_0_3G57790 | -
delta-tocopherol lyase (decyclizing) | 2-Methyl-6-phytylquinol → delta-Tocopherol | chloroplast | - | ATTul_0_4G40290 | -
delta-tocopherol lyase (decyclizing) (reversible) | delta-Tocopherol → 2-Methyl-6-phytylquinol | chloroplast | - | ATTul_0_4G40290 | -
S-adenosyl-L-methionine:delta-tocopherol 5-O-methyltransferase | delta-Tocopherol + S-Adenosylmethionine → H+, proton + beta-Tocopherol + Adenosylhomocysteine | chloroplast | - | ATTul_0_1G57990 | -
S-adenosyl-L-methionine:gamma-tocopherol 5-O-methyltransferase | gamma-Tocopherol + S-Adenosylmethionine → H+, proton + alpha-Tocopherol + Adenosylhomocysteine | chloroplast | - | ATTul_0_1G57990 | -
gamma-tocopherol lyase (decyclizing) | 2,3-Dimethyl-5-phytylquinol → gamma-Tocopherol | chloroplast | - | ATTul_0_4G40290 | -
gamma-tocopherol lyase (decyclizing) (reversible) | gamma-Tocopherol → 2,3-Dimethyl-5-phytylquinol | chloroplast | - | ATTul_0_4G40290 | -